One subsystem of 2702.434 (emmamglass/bacterialvaginosis_interactions), a genome-scale metabolic model of Gardnerella vaginalis: 8 reactions and 8 genes.
The model file names no subsystems; reactions are grouped by the subsystem or pathway that their identifiers have in BiGG, VMH, KEGG or MetaCyc, so a group may be only a fragment of its pathway.
Identifiers like gvh:HMPREF9231_0746 are KEGG genes, often of other species, which seem to stand in for this genome's matching genes.

1. GALU, EC 2.7.7.9
   UTP + Glucose-1-phosphate ⇌ PPi + UDP-glucose  (cytosol)
   Genes: gvh:HMPREF9231_0746

2. 2-Dehydro-3-Deoxy-D-Pentonate Glycolaldehyde-Lyase (Pyruvate-Forming), EC 4.1.2.28
   2-Dehydro-3-deoxy-D-xylonate ⇌ Glycolaldehyde + Pyruvate  (cytosol)
   Genes: est:DN752_12410 or gvg:HMPREF0421_20691

3. ATP:D-ribulose 5-phosphotransferase, EC 2.7.1.16
   alpha-D-Ribulose + ATP ⇌ ADP + H+ + D-Ribulose5-phosphate  (cytosol)
   Genes: lpl:lp_3556

4. D-xylose aldose-ketose-isomerase, EC 5.3.1.5
   alpha-D-Xylose ⇌ D-Lyxulose  (cytosol)
   Genes: bad:BAD_0422

5. Xylulokinase, EC 2.7.1.17
   ATP + D-Lyxulose ⇌ ADP + H+ + D-Xylulose5-phosphate  (cytosol)
   Genes: bgx:ESN35_08215

6. L-ribulose-5-phosphate 4-epimerase, EC 5.1.3.4
   L-ribulose-5-phosphate ⇌ D-Xylulose5-phosphate  (cytosol)
   Genes: gvg:HMPREF0421_20373

7. L-Arabinose aldose-ketose-isomerase, EC 5.3.1.4
   alpha-L-Arabinose ⇌ L-Ribulose  (cytosol)
   Genes: gvh:HMPREF9231_1181

8. ATP:L-ribulose 5-phosphotransferase, EC 2.7.1.16
   L-Ribulose + ATP ⇌ L-ribulose-5-phosphate + ADP + H+  (cytosol)
   Genes: lpl:lp_3556

Genes: gvh:HMPREF9231_0746, est:DN752_12410, gvg:HMPREF0421_20691, lpl:lp_3556, gvg:HMPREF0421_20373, bad:BAD_0422, gvh:HMPREF9231_1181, bgx:ESN35_08215

Subsystem: Pentose and glucuronate interconversions